Glutathione metabolism in Acetobacter pasteurianus IFO 3283-22
Subsystem of Path2Models BMID000000141614, a genome-scale metabolic model of Acetobacter pasteurianus IFO 3283-22. It holds 17 reactions and 19 genes.
The model assigns no subsystems; reactions are grouped by the KEGG pathway of their KEGG reaction, so a group may be only a fragment of its pathway. Arrows are two-way because the pipeline did not curate directions.

1. D-glucose-6-phosphate:NADP+ 1-oxidoreductase (MNXR2456_i), EC 1.1.1.49
   H(+) + 6-O-phosphono-D-glucono-1,5-lactone + NADPH <=> NADP(+) + beta-D-glucose 6-phosphate(2-)  (intracellular)
   Genes: APA22_18870

2. 6-phospho-D-gluconate:NADP+ 2-oxidoreductase (decarboxylating) (MNXR2793_i), EC 1.1.1.-, 1.1.1.44
   CO(2) + D-ribulose 5-phosphate(2-) + NADPH <=> 6-phosphonatooxy-D-gluconate + NADP(+)  (intracellular)
   Genes: APA22_23130

3. Isocitrate:NADP+ oxidoreductase (decarboxylating) (MNXR31729_i), EC 1.1.1.42
   CO(2) + 2-oxoglutarate + NADPH <=> NADP(+) + isocitrate(3-)  (intracellular)
   Genes: APA22_06250 or APA22_10420

4. glutathione:NADP+ oxidoreductase (MNXR2826_i), EC 1.6.4.2, 1.8.1.7
   H(+) + glutathione disulfide(2-) + NADPH <=> NADP(+) + 2 glutathione  (intracellular)
   Genes: APA22_01050

5. glutathione:hydrogen-peroxide oxidoreductase (MNXR2828_i), EC 1.11.1.9
   hydrogen peroxide + 2 glutathione <=> glutathione disulfide(2-) + 2 H2O  (intracellular)
   Genes: APA22_16240

6. gamma-L-glutamyl-L-cysteine:glycine ligase (ADP-forming) (MNXR2832_i), EC 6.3.2.3
   H(+) + glutathione + ADP + phosphate <=> glycine + ATP + L-gamma-glutamyl-L-cysteinate(1-)  (intracellular)
   Genes: APA22_16860

7. L-glutamate:L-cysteine gamma-ligase (ADP-forming) (MNXR32879_i), EC 6.3.2.2
   H(+) + L-gamma-glutamyl-L-cysteinate(1-) + ADP + phosphate <=> ATP + L-cysteine zwitterion + L-glutamate  (intracellular)
   Genes: APA22_17270

8. L-cysteinylglycine dipeptidase (MNXR718_i), EC 3.4.11.1, 3.4.11.2, 3.4.11.23, 3.4.13.-, 3.4.13.18, 3.4.13.3
   H2O + L-cysteinylglycine <=> glycine + L-cysteine zwitterion  (intracellular)
   Genes: APA22_00970 or APA22_07210

9. R04951 (MNXR15854_i), EC 3.4.11.1, 3.4.11.2, 3.4.11.23, 3.4.13.-
   H2O + R-S-Cysteinylglycine <=> S-alkyl-L-cysteine + glycine  (intracellular)
   Genes: APA22_00970 or APA22_07210

10. (5-Glutamyl)-peptide:amino-acid 5-glutamyltransferase (MNXR48635_i), EC 2.3.2.2
   H2O + R-S-Glutathione <=> H(+) + R-S-Cysteinylglycine + L-glutamate  (intracellular)
   Genes: APA22_00430 or APA22_02770 or APA22_12980

11. glutathione gamma-glutamylaminopeptidase (MNXR31648_i), EC 2.3.2.2, 3.4.11.4, 3.4.19.13
   H2O + glutathione <=> L-cysteinylglycine + L-glutamate  (intracellular)
   Genes: APA22_00430 or APA22_02770 or APA22_12980

12. glutathione:L-amino-acid 5-glutamyltransferase (MNXR54737_i), EC 2.3.2.2
   H(+) + an L-amino acid + glutathione <=> 5-L-glutamyl amino acid + L-cysteinylglycine  (intracellular)
   Genes: APA22_00430 or APA22_02770 or APA22_12980

13. RX:glutathione R-transferase (MNXR51629_i), EC 2.5.1.18
   hexyl group + R-S-Glutathione <=> glutathione + RX  (intracellular)
   Genes: APA22_10080 or APA22_14780 or APA22_25980 or APA22_26620

14. L-ornithine carboxy-lyase (putrescine-forming) (MNXR3986_i), EC 4.1.1.17
   H(+) + L-ornithinium(1+) <=> putrescine + CO(2)  (intracellular)
   Genes: APA22_25160

15. S-adenosylmethioninamine:putrescine 3-aminopropyltransferase (MNXR4892_i), EC 2.5.1.16
   H(+) + spermidine(3+) + 5'-S-methyl-5'-thioadenosine <=> putrescine + S-adenosylmethioninaminium  (intracellular)
   Genes: APA22_24250

16. S-adenosylmethioninamine:spermidine 3-aminopropyltransferase (MNXR4895_i), EC 2.5.1.16, 2.5.1.22
   H(+) + 5'-S-methyl-5'-thioadenosine + spermine(4+) <=> spermidine(3+) + S-adenosylmethioninaminium  (intracellular)
   Genes: APA22_24250

17. S-adenosylmethioninamine:cadaverine 3-aminopropyltransferase (MNXR60752_i), EC 2.5.1.16
   H(+) + 5'-S-methyl-5'-thioadenosine + aminopropylcadaverine <=> S-adenosylmethioninaminium + cadaverine  (intracellular)
   Genes: APA22_24250

Genes: APA22_23130, APA22_18870, APA22_24250, APA22_25160, APA22_00430, APA22_02770, APA22_12980, APA22_16240, APA22_06250, APA22_10420, APA22_16860, APA22_17270, APA22_10080, APA22_14780, APA22_25980, APA22_26620, APA22_01050, APA22_00970, APA22_07210